Drug metabolism - other enzymes in Helicobacter pylori
Subsystem of 210.8698 (emmamglass/PATHGENN), a genome-scale metabolic model of Helicobacter pylori. It holds 4 reactions and 4 genes.
The model file names no subsystems; reactions are grouped by the subsystem or pathway that their identifiers have in BiGG, VMH, KEGG or MetaCyc, so a group may be only a fragment of its pathway.
Gene identifiers with a prefix, such as sulc:CVO_06135, appear to be sequence matches in KEGG and can belong to other species.

1. alpha-fluoro-beta-ureidopropionic acid amidohydrolase, EC 3.5.1.6
   2-Fluoro-3-ureidopropionic acid + H2O + 2 H+ → alpha-Fluoro-beta-alanine + CO2 + NH3  (cytosol)
   Genes: sulc:CVO_06135

2. 5'-deoxy-5-fluorocytidine aminohydrolase, EC 3.5.4.5
   5'-Deoxy-5-fluorocytidine + H2O + H+ ⇌ Doxifluridine + NH3  (cytosol)
   Genes: dau:Daud_2046

3. 6-thioinosine 5'-monophosphate:NAD+ oxidoreductase, EC 1.1.1.205
   6-Thioinosine 5'-monophosphate + H2O + NAD ⇌ 6-Thioxanthine 5'-monophosphate + NADH + H+  (cytosol)
   Genes: hpc:HPPC_04200

4. 6-Thioxanthine 5'-Monophosphate:L-Glutamine Amido-Ligase (Amp-Forming), EC 6.3.5.2
   H2O + ATP + L-Glutamine + 6-Thioxanthine 5'-monophosphate ⇌ 6-Thioguanosine monophosphate + PPi + AMP + L-Glutamate + 3 H+  (cytosol)
   Genes: hpy:HP0409

Genes: sulc:CVO_06135, dau:Daud_2046, hpc:HPPC_04200, hpy:HP0409